One subsystem of Path2Models BMID000000141214, a genome-scale metabolic model of Amoebophilus asiaticus (strain 5a2): 2 reactions and 2 genes.
The model assigns no subsystems; reactions are grouped by the KEGG pathway of their KEGG reaction, so a group may be only a fragment of its pathway. Arrows are two-way because the pipeline did not curate directions.

1. Palmitate:CoA ligase (AMP-forming), EC 6.2.1.12, 6.2.1.3
   diphosphate(3-) + AMP + palmitoyl-CoA <-> palmitate + CoA + ATP  (intracellular)
   Genes: Aasi_0799

2. (S)-3-Hydroxybutanoyl-CoA hydro-lyase, EC 4.2.1.-, 4.2.1.116, 4.2.1.17, 4.2.1.55
   H2O + crotonoyl-CoA(4-) <-> (S)-3-hydroxybutanoyl-CoA(4-)  (intracellular)
   Genes: Aasi_0328

Genes: Aasi_0799, Aasi_0328

Subsystem: Fatty acid degradation